One subsystem of Path2Models BMID000000140490, a genome-scale metabolic model of Rhodospirillum photometricum DSM 122: 3 reactions and 3 genes.
The model assigns no subsystems; reactions are grouped by the KEGG pathway of their KEGG reaction, so a group may be only a fragment of its pathway. Arrows are two-way because the pipeline did not curate directions.

1. D-Ribulose-5-phosphate 3-epimerase, EC 5.1.3.1
   D-xylulose 5-phosphate(2-) ⇌ D-ribulose 5-phosphate(2-)  (intracellular)
   Genes: RSPPHO_00249
   KEGG R01529

2. UTP:alpha-D-glucose-1-phosphate uridylyltransferase, EC 2.7.7.9
   H(+) + diphosphate(3-) + UDP-D-glucose(2-) ⇌ H(+) + UTP (3-) + alpha-D-glucose 1-phosphate(2-)  (intracellular)
   Genes: RSPPHO_00814
   KEGG R00289

3. UDP-glucose:NAD+ 6-oxidoreductase, EC 1.1.1.22
   H2O + UDP-D-glucose(2-) + 2 NAD(+) ⇌ 3 H(+) + 2 NADH(2-) + UDP-alpha-D-glucuronate(3-)  (intracellular)
   Genes: RSPPHO_00815
   KEGG R00286

Genes: RSPPHO_00249, RSPPHO_00814, RSPPHO_00815

Subsystem: Pentose and glucuronate interconversions